# Arabinogalactan biosynthesis - Mycobacterium - Paenarthrobacter sp. R1
KEGG pathway phrz00572
Organism: Paenarthrobacter sp. R1 (Prokaryotes > Bacteria > Actinomycetota > Paenarthrobacter)
Projected from a reference pathway through KEGG orthologs, so not all of it need apply to this organism.
Only part of this genome's gene assignments is listed here.
Class: Metabolism > Glycan biosynthesis and metabolism

Just like lipoarabinomannan (map00571), arabinogalactan (AG) is a major heteropolysaccharide found on the mycobacterium cell wall. AG consists of a linear galactan chain of galactofuranosyl (Galf) residues covalently connected to peptidoglycan (PG), with branches of three similar arabinan chains comprising arabinofuranosyl (Araf) residues. The non-reducing ends of arabinans are often covalently attached to the long fatty acids of mycolic acids. Thus, the covalently linked network of PG and mycolylated AG, termed the mycolyl-arabinogalactan-peptidoglycan (mAGP) complex, forms an exceptionally robust cell wall and provides a permeability barrier to antibiotics.

Galactofuranan biosynthesis, decaprenyl phosphate + UDP-GlcNAc (+ dTDP-Rha/UDP-Galf) => GL-5 (module M00888, partly present)
1. Decaprenol phosphate + UDP-N-acetyl-D-glucosamine => GlcNAc-pyrophosphoryldecaprenol. UDP-N-acetyl-D-glucosamine + Decaprenol phosphate <=> UMP + GlcNAc-pyrophosphoryldecaprenol (R12075, EC 2.7.8.35). Catalysed by UDP-GlcNAc:undecaprenyl-phosphate/decaprenyl-phosphate GlcNAc-1-phosphate transferase: QN084_02875.
2. GlcNAc-pyrophosphoryldecaprenol + dTDP-L-rhamnose => Rhamnosyl-N-acetyl-glucosaminyl-decaprenyl diphosphate. Reaction R12077.
3. Rhamnosyl-N-acetyl-glucosaminyl-decaprenyl diphosphate + UDP-alpha-D-galactofuranose => Glycolipid 3. UDP-alpha-D-galactofuranose + Rhamnosyl-N-acetyl-glucosaminyl-decaprenyl diphosphate <=> UDP + Glycolipid 3 (R12078, EC 2.4.1.287). Catalysed by rhamnopyranosyl-N-acetylglucosaminyl-diphospho-decaprenol beta-1,3/1,4-galactofuranosyltransferase: QN084_02880.
4. Glycolipid 3 => Glycolipid 4. UDP-alpha-D-galactofuranose + Glycolipid 3 <=> UDP + Glycolipid 4 (R12079, EC 2.4.1.287). Catalysed by rhamnopyranosyl-N-acetylglucosaminyl-diphospho-decaprenol beta-1,3/1,4-galactofuranosyltransferase: QN084_02880.
5. Glycolipid 4 => Glycolipid 5. UDP-alpha-D-galactofuranose + Glycolipid 4 <=> UDP + Glycolipid 5 (R12080, EC 2.4.1.288). Catalysed by galactofuranosylgalactofuranosylrhamnosyl-N-acetylglucosaminyl-diphospho-decaprenol beta-1,5/1,6-galactofuranosyltransferase: QN084_03235.
